480.269 (emmamglass/ProbioticsAndWomensHealth): Sulfur metabolism
Organism: Moraxella catarrhalis
3 reactions and 4 genes.
The model file names no subsystems; reactions are grouped by the subsystem or pathway that their identifiers have in BiGG, VMH, KEGG or MetaCyc, so a group may be only a fragment of its pathway.
Identifiers like mct:MCR_0095 are KEGG genes, often of other species, which seem to stand in for this genome's matching genes.

- 3-phosphoadenylylsulfate + trdrd <-> Adenosine 3-5-bisphosphate + Sulfite + H+ + trdox in the cytosol. Phosphoadenylyl-Sulfate Reductase (Thioredoxin) (EC 1.8.4.8), encoded by mct:MCR_0095 or tsl:A3L11_09775.
- Alkanesulfonate + O2 + FMNH2 <-> FMN + RCHO + H2O + Sulfite in the cytosol. alkanesulfonate, reduced-FMN:oxygen oxidoreductase (EC 1.14.14.5), encoded by pam:PANA_1376.
- 2 Cytochrome c3+ + H2S <-> H+ + S + 2 Cytochrome c2+ in the cytosol. hydrogen-sulfide:flavocytochrome c oxidoreductase (EC 1.8.2.3), encoded by tvi:Thivi_1726.

Genes: mct:MCR_0095, tsl:A3L11_09775, pam:PANA_1376, tvi:Thivi_1726